One subsystem of AGORA2 Helicobacter pylori HP260AFi, a genome-scale metabolic model of Helicobacter pylori HP260AFi, version 2.01: 4 reactions and 6 genes.
Reactions are grouped by the subsystem they have in other AGORA2 strains.

1. thiol-containing-reductant:hydroperoxide oxidoreductase
   2 Aryl thiol + Hydroperoxide ⇌ H2O + alcohol + Oxidized thiol-containing reductant (R-S-S-R)  (cytoplasm)
   Genes: WP_000412964.1 or WP_000961645.1

2. 2-mercaptoethanesulfonate,acetoacetate:NADP+ oxidoreductase
   Acetoacetate + Coenzyme M + NADP+ ⇌ CO2 + NADPH + 2-(2-Oxopropylthio)ethanesulfonate  (cytoplasm)
   Genes: WP_001952905.1

3. Thioredoxin reductase (EC 1.8.1.9)
   H+ + NADPH + Oxidized thioredoxin ⇌ NADP+ + Reduced thioredoxin  (cytoplasm)
   Genes: HMPREF1448_RS04540
   MetaNetX MNXR84310

4. Thiosulfate thiol sulfurtransferase
   2 Reduced glutathione + thiosulfate(2-) ⇌ Oxidized glutathione + Hydrogen sulfide + Sulfite  (cytoplasm)
   Genes: HMPREF1448_RS05930 or HMPREF1448_RS06475
   MetaNetX MNXR84885

Subsystem: Sulfur metabolism